reductive TCA cycle II in an organism or community that the file does not name
Subsystem of output_pathwaytools_UTI89 (PaulineGHG/aucomana), a genome-scale metabolic model of an organism or community that the file does not name. It holds 8 reactions and 21 genes.

1. aconitate hydratase 2
   citrate <=> cis-aconitate + H2O  (cytosol)
   Genes: (UTI89_C0131) or (UTI89_C1547) or (UTI89_C0769)

2. cis-aconitate hydratase
   cis-aconitate + H2O <=> D-threo-isocitrate  (cytosol)
   Genes: (UTI89_C0131) or (UTI89_C1547) or (UTI89_C0769)

3. fumarate hydratase class I, anaerobic
   (S)-malate <=> H2O + fumarate  (cytosol)
   Genes: (UTI89_C1799) or (UTI89_C4715) or (UTI89_C1800)

4. fumarate reductase 13 kDa hydrophobic protein
   a menaquinol + fumarate <=> a menaquinone + succinate  (cytosol)
   Genes: (UTI89_C4754) or (UTI89_C4751) or (UTI89_C4752) or (UTI89_C4753)

5. succinyl-CoA synthetase
   succinate + CoA + ATP <=> succinyl-CoA + ADP + phosphate  (cytosol)
   Genes: (UTI89_C4634) or (UTI89_C0724) or (UTI89_C4635) or (UTI89_C0723)

6. hypothetical oxidoreductase YbiC
   (S)-malate + NAD+ <=> oxaloacetate + NADH + H+  (cytosol)
   Genes: (UTI89_C0804) or (UTI89_C2490) or (UTI89_C1697) or (UTI89_C3667) or (UTI89_C4117)

7. citrate lyase beta chain (acyl lyase subunit)
   (3S)-citryl-CoA <=> oxaloacetate + acetyl-CoA  (cytosol)
   Genes: UTI89_C0620

8. putative electron transport protein YccM
   2 an oxidized ferredoxin [iron-sulfur] cluster + pyruvate + CoA <=> acetyl-CoA + CO2 + 2 a reduced ferredoxin [iron-sulfur] cluster + H+  (cytosol)
   Genes: UTI89_C1055

Genes: UTI89_C0131, UTI89_C1547, UTI89_C0769, UTI89_C1799, UTI89_C4715, UTI89_C1800, UTI89_C0804, UTI89_C2490, UTI89_C1697, UTI89_C3667, UTI89_C4117, UTI89_C1055, UTI89_C4754, UTI89_C4751, UTI89_C4752, UTI89_C4753, UTI89_C0620, UTI89_C4634, UTI89_C0724, UTI89_C4635, UTI89_C0723